Lactobacillus pobuzihii strain NBRC 103219 (Tjmoutinho/Lactobacillus): Amino sugar and nucleotide sugar metabolism
Organism: Ligilactobacillus pobuzihii
15 reactions and 15 genes.
The model file names no subsystems; reactions are grouped by the subsystem or pathway that their identifiers have in BiGG, VMH, KEGG or MetaCyc, so a group may be only a fragment of its pathway.

reaction | equation | compartment | EC | gene rule | PMID
ATP:L-arabinose 1-phosphotransferase | ATP + L-Arabinose ⇌ ADP + H+ + beta-L-Arabinose 1-phosphate | cytosol | 2.7.1.46 | 449659_._4_._peg_._501 | -
CDP-3,6-dideoxy-D-glucose 2-epimerase | CDPparatose ⇌ CDPtyvelose | cytosol | 5.1.3.10 | 449659_._4_._peg_._1845 | -
N-Acetyl-D-glucosamine 1-phosphate 1,6-phosphomutase | N-Acetyl-D-glucosamine 6-phosphate ⇌ N-Acetyl-D-glucosamine1-phosphate | cytosol | 5.4.2.3 | 449659_._4_._peg_._1600 | -
UTP:N-acetyl-alpha-D-glucosamine-1-phosphate uridylyltransferase | UTP + N-Acetyl-D-glucosamine1-phosphate ⇌ PPi + UDP-N-acetylglucosamine | cytosol | 2.7.7.23 | 449659_._4_._peg_._463 and 449659_._4_._peg_._463 | -
UDP-N-acetyl-D-glucosamine 2-epimerase | H2O + UDP-N-acetylglucosamine → UDP + N-Acetyl-D-mannosamine | cytosol | 3.2.1.183, 5.1.3.14 | 449659_._4_._peg_._1845 | -
UDP-N-acetyl-D-glucosamine 4-epimerase | UDP-N-acetylglucosamine ⇌ UDP-N-acetyl-D-galactosamine | cytosol | 5.1.3.2, 5.1.3.7 | 449659_._4_._peg_._1586 or 449659_._4_._peg_._400 | -
UDP-N-acetyl-D-glucosamine 2-epimerase | UDP-N-acetylglucosamine ⇌ UDP-N-acetyl-D-mannosamine | cytosol | 5.1.3.14 | 449659_._4_._peg_._1845 | -
Phosphoenolpyruvate:UDP-N-acetyl-D-glucosamine 1-carboxyvinyl-transferase | UDP-N-acetylglucosamine + Phosphoenolpyruvate ⇌ Phosphate + UDP-N-acetylglucosamine enolpyruvate | cytosol | 2.5.1.7 | 449659_._4_._peg_._1217 or 449659_._4_._peg_._451 | -
UDP-N-acetylmuramate:NADP+ oxidoreductase | NADP + UDP-MurNAc ⇌ NADPH + H+ + UDP-N-acetylglucosamine enolpyruvate | cytosol | 1.1.1.158, 1.3.1.98 | 449659_._4_._peg_._541 | -
N-Acetyl-D-glucosamine-6-phosphate amidohydrolase | H2O + N-Acetyl-D-glucosamine 6-phosphate ⇌ Acetate + D-Glucosamine phosphate | cytosol | 3.5.1.25 | 449659_._4_._peg_._609 | -
D-glucosamine-6-phosphate aminohydrolase (ketol isomerizing) | H2O + D-Glucosamine phosphate → NH3 + D-fructose-6-phosphate | cytosol | 3.5.99.6 | 449659_._4_._peg_._470 | -
D-Glucosamine 1-phosphate 1,6-phosphomutase | D-Glucosamine1-phosphate ⇌ D-Glucosamine phosphate | cytosol | 5.4.2.10 | 449659_._4_._peg_._536 or 449659_._4_._peg_._565 | -
N-Acetyl-D-glucosamine 6-phosphate 2-epimerase | N-Acetyl-D-glucosamine 6-phosphate ⇌ N-Acetylmannosamine 6-phosphate | cytosol | 5.1.3.9 | 449659_._4_._peg_._663 | -
Acetyl-CoA:D-glucosamine-1-phosphate N-acetyltransferase | Acetyl-CoA + D-Glucosamine1-phosphate → CoA + H+ + N-Acetyl-D-glucosamine1-phosphate | cytosol | 2.3.1.157 | 449659_._4_._peg_._463 and 449659_._4_._peg_._463 | -
ATP:D-galacturonate 1-phosphotransferase | ATP + D-Galacturonate ⇌ ADP + H+ + D-Galacturonate 1-phosphate | cytosol | 2.7.1.44 | 449659_._4_._peg_._114 | -